Biosynthesis of nucleotide sugars - Thermus brevis PS18
KEGG pathway tbf01250
Organism: Thermus brevis PS18
Genes are placed on KEGG's reference pathway by orthology. The organism may not use every step.
Only part of this genome's gene assignments is listed here.
Class: Pathway map

UDP-MurNAc biosynthesis, Fru-6P => UDP-MurNAc (module M00995, complete in this genome)
Step 1: D-Fructose 6-phosphate => D-Glucosamine 6-phosphate. L-Glutamine + D-Fructose 6-phosphate <=> L-Glutamate + D-Glucosamine 6-phosphate (R00768, EC 2.6.1.16). Catalysed by glutamine---fructose-6-phosphate transaminase (isomerizing): glmS (KQ693_02140).
Step 2: D-Glucosamine 6-phosphate => alpha-D-Glucosamine 1-phosphate. Reaction R02060.
Step 3: alpha-D-Glucosamine 1-phosphate => N-Acetyl-alpha-D-glucosamine 1-phosphate. Acetyl-CoA + alpha-D-Glucosamine 1-phosphate <=> CoA + N-Acetyl-alpha-D-glucosamine 1-phosphate (R05332, EC 2.3.1.157). Catalysed by bifunctional UDP-N-acetylglucosamine pyrophosphorylase / glucosamine-1-phosphate N-acetyltransferase: glmU (KQ693_01405).
Step 4: N-Acetyl-alpha-D-glucosamine 1-phosphate => UDP-N-acetyl-alpha-D-glucosamine. UTP + N-Acetyl-alpha-D-glucosamine 1-phosphate <=> Diphosphate + UDP-N-acetyl-alpha-D-glucosamine (R00416, EC 2.7.7.23). Catalysed by bifunctional UDP-N-acetylglucosamine pyrophosphorylase / glucosamine-1-phosphate N-acetyltransferase: glmU.
Step 5: UDP-N-acetyl-alpha-D-glucosamine => UDP-N-acetyl-3-(1-carboxyvinyl)-D-glucosamine. Phosphoenolpyruvate + UDP-N-acetyl-alpha-D-glucosamine <=> UDP-N-acetyl-3-(1-carboxyvinyl)-D-glucosamine + Orthophosphate (R00660, EC 2.5.1.7). Catalysed by UDP-N-acetylglucosamine 1-carboxyvinyltransferase: murA (KQ693_06190).
Step 6: UDP-N-acetyl-3-(1-carboxyvinyl)-D-glucosamine => UDP-N-acetylmuramate. Reaction R03191 or R03192.

Further reactions
D-Glucose 1-phosphate => ADP-glucose. ATP + D-Glucose 1-phosphate <=> Diphosphate + ADP-glucose (R00948, EC 2.7.7.27). Catalysed by glucose-1-phosphate adenylyltransferase: glgC (KQ693_04680).

Modules complete in this genome
UDP-GlcNAc biosynthesis, prokaryotes, Fru-6P => UDP-GlcNAc (M00909)
UDP-MurNAc biosynthesis, Fru-6P => UDP-MurNAc (M00995)
